# Efferocytosis - Acidovorax sp. 1608163
KEGG pathway acio04148
Organism: Acidovorax sp. 1608163 (Prokaryotes > Bacteria > Betaproteobacteria > Acidovorax)
Derived from the reference map by orthology, which does not show that the pathway is active here.
Only part of this genome's gene assignments is listed here.
Class: Cellular Processes > Transport and catabolism

Genes
  rocF (EAG14_01565): arginase [K01476; EC 3.5.3.1]
